One subsystem of Model Exported from COBRA Toolbox (emilpaulitz/PCM), a genome-scale metabolic model of an organism or community that the file does not name: 8 reactions and 18 genes.

- 2-Phosphoglycerate ⇌ H2O, water + Phosphoenolpyruvate in the chloroplast. 2-phospho-D-glycerate hydro-lyase (phosphoenolpyruvate-forming) (EC 4.2.1.11), encoded by ATSah_0_1G66110.
- H2O, water + CO2, carbon dioxide + Ribulose 1,5-bisphosphate → 2 H+, proton + 2 3-Phosphoglycerate + rubisco carboxylation/oxygenation constraint in the chloroplast. RuBisCO (EC 4.1.1.39), encoded by (ATSah_0_CG10300 and ATSah_0_1G59540) or (ATSah_0_CG10740 and ATSah_0_1G59540) or (ATSah_0_CG10820 and ATSah_0_1G59540) or (ATSah_0_CG10840 and ATSah_0_1G59540) or (ATSah_0_CG10300 and ATSah_0_5G37600) or (ATSah_0_CG10300 and ATSah_0_5G37610) or (ATSah_0_CG10740 and ATSah_0_5G37600) or (ATSah_0_CG10740 and ATSah_0_5G37610) or (ATSah_0_CG10820 and ATSah_0_5G37600) or (ATSah_0_CG10820 and ATSah_0_5G37610) or (ATSah_0_CG10840 and ATSah_0_5G37600) or (ATSah_0_CG10840 and ATSah_0_5G37610).
- D-Fructose 6-phosphate + Glyceraldehyde 3-phosphate ⇌ 2 H+, proton + Xylulose 5-phosphate + Erythrose 4-phosphate in the chloroplast. D-Fructose 6-phosphate:D-glyceraldehyde-3-phosphate glycolaldehyde transferase (EC 2.2.1.1), encoded by ATSah_0_2G45450 or ATSah_0_3G55630.
- 2 H+, proton + Glyceraldehyde 3-phosphate + Sedoheptulose 7-phosphate ⇌ D-Fructose 6-phosphate + Erythrose 4-phosphate in the chloroplast. sedoheptulose-7-phosphate:D-glyceraldehyde-3-phosphate glyceronetransferase (EC 2.2.1.2), encoded by ATSah_0_5G21230.
- Adenosine 5-diphosphate + Phosphoenolpyruvate + H+, proton → Adenosine 5-triphosphate + Pyruvate in the chloroplast. Pyr kinase (EC 2.7.1.40), encoded by (ATSah_0_1G38900 and ATSah_0_3G32110) or (ATSah_0_3G32110 and ATSah_0_5G51280).
- Adenosine 5-triphosphate + Ribulose 5-phosphate → Adenosine 5-diphosphate + H+, proton + Ribulose 1,5-bisphosphate in the chloroplast. Ru5P kinase (EC 2.7.1.19), encoded by ATSah_0_1G38530.
- Ribulose 5-phosphate ⇌ Xylulose 5-phosphate in the chloroplast. D-Ribulose-5-phosphate 3-epimerase (EC 5.1.3.1), encoded by ATSah_0_5G59600.
- 2-Phosphoglycerate ⇌ 3-Phosphoglycerate in the chloroplast. D-phosphoglycerate 2,3-phosphomutase (EC 5.4.2.11, 5.4.2.12), encoded by ATSah_0_1G30470 or ATSah_0_1G69920.

Genes: ATSah_0_1G66110, ATSah_0_2G45450, ATSah_0_3G55630, ATSah_0_1G30470, ATSah_0_1G69920, ATSah_0_5G59600, ATSah_0_5G21230, ATSah_0_1G38900, ATSah_0_3G32110, ATSah_0_5G51280, ATSah_0_CG10300, ATSah_0_1G59540, ATSah_0_CG10740, ATSah_0_CG10820, ATSah_0_CG10840, ATSah_0_5G37600, ATSah_0_5G37610, ATSah_0_1G38530

Subsystem: MetaCyc:Rubisco shunt